KBase model GCF_001902315.1: Lysine biosynthesis
Organism: Staphylococcus succinus
10 reactions and 6 genes.
The model file names no subsystems; reactions are grouped by the subsystem or pathway that their identifiers have in BiGG, VMH, KEGG or MetaCyc, so a group may be only a fragment of its pathway.

- 2-Oxoglutarate + N-acetyl-LL-2,6-diaminopimelate <-> L-Glutamate + L-2-Acetamido-6-oxopimelate in the cytosol. Acetyl-L,L-diaminopimelate aminotransferase (EC 2.6.1.-), encoded by BK815_RS05540.
- 2-Oxoglutarate + N-Succinyl-L-2,6-diaminopimelate <-> L-Glutamate + N-Succinyl-L-2-amino-6-oxopimelate in the cytosol. N-Succinyl-L-2,6-diaminoheptanedioate:2-oxoglutarate amino-transferase (EC 2.6.1.17), encoded by BK815_RS11135.
- H2O + Acetyl-CoA + tetrahydrodipicolinate <-> CoA + L-2-Acetamido-6-oxopimelate in the cytosol. Acetyl-CoA:L-2,3,4,5-tetrahydrodipicolinate N2-acetyltransferase (EC 2.3.1.89), encoded by BK815_RS03640.
- H2O + N-acetyl-LL-2,6-diaminopimelate <-> Acetate + LL-2,6-Diaminopimelate in the cytosol. N6-Acetyl-LL-2,6-diaminoheptanedioate amidohydrolase (EC 3.5.1.47), encoded by BK815_RS03635.
- LL-2,6-Diaminopimelate <-> meso-2,6-Diaminopimelate in the cytosol. LL-2,6-Diaminoheptanedioate 2-epimerase (EC 5.1.1.7), encoded by BK815_RS03630.
- H+ + meso-2,6-Diaminopimelate -> CO2 + L-Lysine in the cytosol. meso-2,6-diaminoheptanedioate carboxy-lyase (L-lysine-forming) (EC 4.1.1.20), encoded by BK815_RS03625.
- ATP + meso-2,6-Diaminopimelate + UDP-N-acetylmuramoyl-L-alanyl-D-glutamate -> ADP + Phosphate + H+ + UDP-N-acetylmuramoyl-L-alanyl-D-gamma-glutamyl-meso-2-6-diaminopimelate in the cytosol. UDP-N-acetylmuramoyl-L-alanyl-D-glutamate:(L)-meso-2,6-diaminoheptanedioate gamma-ligase (ADP-forming) (EC 6.3.2.13), no gene assigned.
- ATP + Ala-Ala + UDP-N-acetylmuramoyl-L-alanyl-D-gamma-glutamyl-meso-2-6-diaminopimelate -> ADP + Phosphate + H+ + UDP-N-acetylmuramoyl-L-alanyl-D-glutamyl-6-carboxy-L-lysyl-D-alanyl- D-alanine in the cytosol. UDP-N-acetylmuramoyl-L-alanyl-D-glutamyl-meso-2,6-diaminoheptanedioate:D-alanyl-D-alanine ligase(ADP-forming) (EC 6.3.2.10, 6.3.2.15), no gene assigned.
- L-2-Amino-6-oxopimelate -> H2O + H+ + tetrahydrodipicolinate in the cytosol. rxn03012 (EC 3.5.99.-), no gene assigned.
- NADPH + H+ + Dihydrodipicolinate -> NADP + tetrahydrodipicolinate in the cytosol. 2,3,4,5-Tetrahydrodipicolinate:NADP+ oxidoreductase (EC 1.3.1.26), no gene assigned.

Genes: BK815_RS05540, BK815_RS03640, BK815_RS03630, BK815_RS03635, BK815_RS03625, BK815_RS11135